A KEGG organism pathway
Organism: Myroides sp. ZB35 (Prokaryotes > Bacteria > Bacteroidota > Myroides)
Derived from the reference map by orthology, which does not show that the pathway is active here.
Only part of this genome's gene assignments is listed here.

[Genes]
  BK054_00065: aspartate racemase [K01779; EC 5.1.1.13]

The pathway described above: Nonribosomal peptide structures - Myroides sp. ZB35
KEGG pathway myz01054
Class: Metabolism > Metabolism of terpenoids and polyketides
